SRR9220043.asm1 (Gibbons-Lab/2021_microbiome_course_data): Thiamine metabolism
Organism: an organism or community that the file does not name
5 reactions and 4 genes.
The model file names no subsystems; reactions are grouped by the subsystem or pathway that their identifiers have in BiGG, VMH, KEGG or MetaCyc, so a group may be only a fragment of its pathway.

1. 4 amino 5 hydroxymethyl 2 methylpyrimidine synthetase (AHMMPS)
   5-amino-1-(5-phospho-D-ribosyl)imidazole + 2 H+ => 4-Amino-5-hydroxymethyl-2-methylpyrimidine + Glycolaldehyde + Phosphate  (cytosol)
   Genes: k141_7_31
   MetaNetX MNXR95632

2. Thiamin phosphatase (THMP), EC 3.1.3.2
   H2O + Thiamin monophosphate => Phosphate + Thiamin  (cytosol)
   MetaNetX MNXR138861

3. Thiamine diphosphokinase (TMDPK), EC 2.7.6.2
   ATP + Thiamin => AMP + H+ + Thiamine diphosphate  (cytosol)
   Genes: k141_11_106
   MetaNetX MNXR138867

4. Thiaminase (TMN), EC 3.5.99.2
   H2O + Thiamin => 4-Amino-5-hydroxymethyl-2-methylpyrimidine + 4-Methyl-5-(2-hydroxyethyl)-thiazole + H+  (cytosol)
   Genes: k141_12_179
   MetaNetX MNXR138876

5. Thiazole synthesis from xylulose (THZSN_1)
   L-Cysteine + 1-deoxy-D-xylulose + Oxidized ferredoxin + L-Tyrosine => 4-Hydroxy-benzyl alcohol + 4-Methyl-5-(2-hydroxyethyl)-thiazole + CO2 + Reduced ferredoxin + H2O + 2 H+ + Ammonium + Pyruvate  (cytosol)
   Genes: k141_21_7
   MetaNetX MNXR104863